A KEGG organism pathway
Organism: Helicobacter pylori oki128 (Prokaryotes > Bacteria > Campylobacterota > Helicobacter)
Projected from a reference pathway through KEGG orthologs, so not all of it need apply to this organism.

## Reaction sequence 1
1. Acetyl-[acyl-carrier protein] + Malonyl-[acyl-carrier protein] => Acetoacetyl-[acp]. Acetyl-[acyl-carrier protein] + Malonyl-[acyl-carrier protein] <=> Acetoacetyl-[acp] + CO2 + Acyl-carrier protein (R04355, EC 2.3.1.179). Catalysed by 3-oxoacyl-[acyl-carrier-protein] synthase II: HPOKI128_02645.
2. Acetoacetyl-[acp] => (3R)-3-Hydroxybutanoyl-[acyl-carrier protein]. (3R)-3-Hydroxybutanoyl-[acyl-carrier protein] + NADP+ <=> Acetoacetyl-[acp] + NADPH + H+ (R04533, EC 1.1.1.100). Catalysed by 3-oxoacyl-[acyl-carrier protein] reductase: HPOKI128_02660.
3. (3R)-3-Hydroxybutanoyl-[acyl-carrier protein] => But-2-enoyl-[acyl-carrier protein]. (3R)-3-Hydroxybutanoyl-[acyl-carrier protein] <=> But-2-enoyl-[acyl-carrier protein] + H2O (R04428, EC 4.2.1.59). Catalysed by 3-hydroxyacyl-[acyl-carrier-protein] dehydratase: HPOKI128_07045.
4. But-2-enoyl-[acyl-carrier protein] => Butyryl-[acp]. Butyryl-[acp] + NAD+ <=> But-2-enoyl-[acyl-carrier protein] + NADH + H+ (R04429, EC 1.3.1.9). Catalysed by enoyl-[acyl-carrier protein] reductase I: HPOKI128_01070. Alternatively: Butyryl-[acp] + NADP+ <=> But-2-enoyl-[acyl-carrier protein] + NADPH + H+ (R04430, EC 1.3.1.10). Catalysed by enoyl-[acyl-carrier protein] reductase I: HPOKI128_01070.
5. Butyryl-[acp] + Malonyl-[acyl-carrier protein] => 3-Oxohexanoyl-[acp]. Butyryl-[acp] + Malonyl-[acyl-carrier protein] <=> 3-Oxohexanoyl-[acp] + CO2 + Acyl-carrier protein (R04952, EC 2.3.1.179). Catalysed by 3-oxoacyl-[acyl-carrier-protein] synthase II: HPOKI128_02645.
6. 3-Oxohexanoyl-[acp] => (3R)-3-Hydroxyhexanoyl-[acyl-carrier protein]. (3R)-3-Hydroxyhexanoyl-[acyl-carrier protein] + NADP+ <=> 3-Oxohexanoyl-[acp] + NADPH + H+ (R04953, EC 1.1.1.100). Catalysed by 3-oxoacyl-[acyl-carrier protein] reductase: HPOKI128_02660.
7. (3R)-3-Hydroxyhexanoyl-[acyl-carrier protein] => trans-Hex-2-enoyl-[acp]. (3R)-3-Hydroxyhexanoyl-[acyl-carrier protein] <=> trans-Hex-2-enoyl-[acp] + H2O (R04954, EC 4.2.1.59). Catalysed by 3-hydroxyacyl-[acyl-carrier-protein] dehydratase: HPOKI128_07045.
8. trans-Hex-2-enoyl-[acp] => Hexanoyl-[acp]. Hexanoyl-[acp] + NAD+ <=> trans-Hex-2-enoyl-[acp] + NADH + H+ (R04955, EC 1.3.1.9). Catalysed by enoyl-[acyl-carrier protein] reductase I: HPOKI128_01070. Alternatively: Hexanoyl-[acp] + NADP+ <=> trans-Hex-2-enoyl-[acp] + NADPH + H+ (R04956, EC 1.3.1.10). Catalysed by enoyl-[acyl-carrier protein] reductase I: HPOKI128_01070.
9. Hexanoyl-[acp] + Malonyl-[acyl-carrier protein] => 3-Oxooctanoyl-[acp]. Hexanoyl-[acp] + Malonyl-[acyl-carrier protein] <=> 3-Oxooctanoyl-[acp] + CO2 + Acyl-carrier protein (R04957, EC 2.3.1.179). Catalysed by 3-oxoacyl-[acyl-carrier-protein] synthase II: HPOKI128_02645.
10. 3-Oxooctanoyl-[acp] => (3R)-3-Hydroxyoctanoyl-[acyl-carrier protein]. (3R)-3-Hydroxyoctanoyl-[acyl-carrier protein] + NADP+ <=> 3-Oxooctanoyl-[acp] + NADPH + H+ (R04536, EC 1.1.1.100). Catalysed by 3-oxoacyl-[acyl-carrier protein] reductase: HPOKI128_02660.
11. (3R)-3-Hydroxyoctanoyl-[acyl-carrier protein] => trans-Oct-2-enoyl-[acp]. (3R)-3-Hydroxyoctanoyl-[acyl-carrier protein] <=> trans-Oct-2-enoyl-[acp] + H2O (R04537, EC 4.2.1.59). Catalysed by 3-hydroxyacyl-[acyl-carrier-protein] dehydratase: HPOKI128_07045.
12. trans-Oct-2-enoyl-[acp] => Octanoyl-[acp]. Octanoyl-[acp] + NAD+ <=> trans-Oct-2-enoyl-[acp] + NADH + H+ (R04958, EC 1.3.1.9). Catalysed by enoyl-[acyl-carrier protein] reductase I: HPOKI128_01070. Alternatively: Octanoyl-[acp] + NADP+ <=> trans-Oct-2-enoyl-[acp] + NADPH + H+ (R04959, EC 1.3.1.10). Catalysed by enoyl-[acyl-carrier protein] reductase I: HPOKI128_01070.
13. Octanoyl-[acp] + Malonyl-[acyl-carrier protein] => 3-Oxodecanoyl-[acp]. Octanoyl-[acp] + Malonyl-[acyl-carrier protein] <=> 3-Oxodecanoyl-[acp] + CO2 + Acyl-carrier protein (R04960, EC 2.3.1.179). Catalysed by 3-oxoacyl-[acyl-carrier-protein] synthase II: HPOKI128_02645.
14. 3-Oxodecanoyl-[acp] => (3R)-3-Hydroxydecanoyl-[acyl-carrier protein]. (3R)-3-Hydroxydecanoyl-[acyl-carrier protein] + NADP+ <=> 3-Oxodecanoyl-[acp] + NADPH (R04534, EC 1.1.1.100). Catalysed by 3-oxoacyl-[acyl-carrier protein] reductase: HPOKI128_02660.
15. (3R)-3-Hydroxydecanoyl-[acyl-carrier protein] => trans-Dec-2-enoyl-[acp]. (3R)-3-Hydroxydecanoyl-[acyl-carrier protein] <=> trans-Dec-2-enoyl-[acp] + H2O (R04535, EC 4.2.1.59). Catalysed by 3-hydroxyacyl-[acyl-carrier-protein] dehydratase: HPOKI128_07045.
16. trans-Dec-2-enoyl-[acp] => Decanoyl-[acp]. Decanoyl-[acp] + NAD+ <=> trans-Dec-2-enoyl-[acp] + NADH + H+ (R04961, EC 1.3.1.9). Catalysed by enoyl-[acyl-carrier protein] reductase I: HPOKI128_01070. Alternatively: Decanoyl-[acp] + NADP+ <=> trans-Dec-2-enoyl-[acp] + NADPH + H+ (R04962, EC 1.3.1.10). Catalysed by enoyl-[acyl-carrier protein] reductase I: HPOKI128_01070.
17. Decanoyl-[acp] + Malonyl-[acyl-carrier protein] => 3-Oxododecanoyl-[acp]. Decanoyl-[acp] + Malonyl-[acyl-carrier protein] <=> 3-Oxododecanoyl-[acp] + CO2 + Acyl-carrier protein (R04963, EC 2.3.1.179). Catalysed by 3-oxoacyl-[acyl-carrier-protein] synthase II: HPOKI128_02645.
18. 3-Oxododecanoyl-[acp] => (3R)-3-Hydroxydodecanoyl-[acyl-carrier protein]. (3R)-3-Hydroxydodecanoyl-[acyl-carrier protein] + NADP+ <=> 3-Oxododecanoyl-[acp] + NADPH + H+ (R04964, EC 1.1.1.100). Catalysed by 3-oxoacyl-[acyl-carrier protein] reductase: HPOKI128_02660.
19. (3R)-3-Hydroxydodecanoyl-[acyl-carrier protein] => trans-Dodec-2-enoyl-[acp]. (3R)-3-Hydroxydodecanoyl-[acyl-carrier protein] <=> trans-Dodec-2-enoyl-[acp] + H2O (R04965, EC 4.2.1.59). Catalysed by 3-hydroxyacyl-[acyl-carrier-protein] dehydratase: HPOKI128_07045.
20. trans-Dodec-2-enoyl-[acp] => Dodecanoyl-[acyl-carrier protein]. Dodecanoyl-[acyl-carrier protein] + NAD+ <=> trans-Dodec-2-enoyl-[acp] + NADH + H+ (R04724, EC 1.3.1.9). Catalysed by enoyl-[acyl-carrier protein] reductase I: HPOKI128_01070. Alternatively: Dodecanoyl-[acyl-carrier protein] + NADP+ <=> trans-Dodec-2-enoyl-[acp] + NADPH + H+ (R04725, EC 1.3.1.10). Catalysed by enoyl-[acyl-carrier protein] reductase I: HPOKI128_01070.
21. Dodecanoyl-[acyl-carrier protein] + Malonyl-[acyl-carrier protein] => 3-Oxotetradecanoyl-[acp]. Dodecanoyl-[acyl-carrier protein] + Malonyl-[acyl-carrier protein] <=> 3-Oxotetradecanoyl-[acp] + CO2 + Acyl-carrier protein (R04726, EC 2.3.1.179). Catalysed by 3-oxoacyl-[acyl-carrier-protein] synthase II: HPOKI128_02645.
22. 3-Oxotetradecanoyl-[acp] => (3R)-3-Hydroxytetradecanoyl-[acyl-carrier protein]. (3R)-3-Hydroxytetradecanoyl-[acyl-carrier protein] + NADP+ <=> 3-Oxotetradecanoyl-[acp] + NADPH + H+ (R04566, EC 1.1.1.100). Catalysed by 3-oxoacyl-[acyl-carrier protein] reductase: HPOKI128_02660.
23. (3R)-3-Hydroxytetradecanoyl-[acyl-carrier protein] => trans-Tetradec-2-enoyl-[acp]. (3R)-3-Hydroxytetradecanoyl-[acyl-carrier protein] <=> trans-Tetradec-2-enoyl-[acp] + H2O (R04568, EC 4.2.1.59). Catalysed by 3-hydroxyacyl-[acyl-carrier-protein] dehydratase: HPOKI128_07045.
24. trans-Tetradec-2-enoyl-[acp] => Tetradecanoyl-[acp]. Tetradecanoyl-[acp] + NAD+ <=> trans-Tetradec-2-enoyl-[acp] + NADH + H+ (R04966, EC 1.3.1.9). Catalysed by enoyl-[acyl-carrier protein] reductase I: HPOKI128_01070. Alternatively: Tetradecanoyl-[acp] + NADP+ <=> trans-Tetradec-2-enoyl-[acp] + NADPH + H+ (R04967, EC 1.3.1.10). Catalysed by enoyl-[acyl-carrier protein] reductase I: HPOKI128_01070.
25. Tetradecanoyl-[acp] + Malonyl-[acyl-carrier protein] => 3-Oxohexadecanoyl-[acp]. Tetradecanoyl-[acp] + Malonyl-[acyl-carrier protein] <=> 3-Oxohexadecanoyl-[acp] + CO2 + Acyl-carrier protein (R04968, EC 2.3.1.179). Catalysed by 3-oxoacyl-[acyl-carrier-protein] synthase II: HPOKI128_02645.
26. 3-Oxohexadecanoyl-[acp] => (3R)-3-Hydroxypalmitoyl-[acyl-carrier protein]. (3R)-3-Hydroxypalmitoyl-[acyl-carrier protein] + NADP+ <=> 3-Oxohexadecanoyl-[acp] + NADPH + H+ (R04543, EC 1.1.1.100). Catalysed by 3-oxoacyl-[acyl-carrier protein] reductase: HPOKI128_02660.
27. (3R)-3-Hydroxypalmitoyl-[acyl-carrier protein] => trans-Hexadec-2-enoyl-[acp]. (3R)-3-Hydroxypalmitoyl-[acyl-carrier protein] <=> trans-Hexadec-2-enoyl-[acp] + H2O (R04544, EC 4.2.1.59). Catalysed by 3-hydroxyacyl-[acyl-carrier-protein] dehydratase: HPOKI128_07045.
28. trans-Hexadec-2-enoyl-[acp] => Hexadecanoyl-[acp]. Hexadecanoyl-[acp] + NAD+ <=> trans-Hexadec-2-enoyl-[acp] + NADH + H+ (R04969, EC 1.3.1.9). Catalysed by enoyl-[acyl-carrier protein] reductase I: HPOKI128_01070. Alternatively: Hexadecanoyl-[acp] + NADP+ <=> trans-Hexadec-2-enoyl-[acp] + NADPH + H+ (R04970, EC 1.3.1.10). Catalysed by enoyl-[acyl-carrier protein] reductase I: HPOKI128_01070.

## Reaction sequence 2 (genes listed for only part of it)
1. Acetyl-CoA => Malonyl-CoA. ATP + Acetyl-CoA + HCO3- <=> ADP + Orthophosphate + Malonyl-CoA (R00742, EC 6.4.1.2). Catalysed by acetyl-CoA carboxylase, biotin carboxylase subunit: HPOKI128_05105; acetyl-CoA carboxylase carboxyl transferase subunit alpha: HPOKI128_02640; acetyl-CoA carboxylase carboxyl transferase subunit beta: HPOKI128_04570; acetyl-CoA carboxylase biotin carboxyl carrier protein: HPOKI128_05100.
2. Malonyl-CoA => Malonyl-[acyl-carrier protein]. Malonyl-CoA + Acyl-carrier protein <=> CoA + Malonyl-[acyl-carrier protein] (R01626, EC 2.3.1.39). Catalysed by [acyl-carrier-protein] S-malonyltransferase: HPOKI128_00530.
3. From the substrate of step 1: Acetyl-CoA => Acetyl-[acyl-carrier protein]. Reaction R01624. No gene is listed for this step.
4. Acetyl-[acyl-carrier protein] + Malonyl-[acyl-carrier protein] => Acetoacetyl-[acp]. Reaction R04355 (HPOKI128_02645), as in step 1 of reaction sequence 1.
- Alternative to steps 3-4: Acetyl-CoA + Malonyl-[acyl-carrier protein] => Acetoacetyl-[acp]. Acetyl-CoA + Malonyl-[acyl-carrier protein] <=> Acetoacetyl-[acp] + CoA + CO2 (R10707, EC 2.3.1.180). Catalysed by 3-oxoacyl-[acyl-carrier-protein] synthase III: HPOKI128_01105.

## Further reactions
- 3-Oxohexanoyl-CoA <=> Butanoyl-CoA + Acetyl-CoA. Acetyl-CoA + Butanoyl-CoA <=> CoA + 3-Oxohexanoyl-CoA (R01177, EC 2.3.1.9). Catalysed by acetyl-CoA C-acetyltransferase: HPOKI128_03285.
- Acetoacetyl-CoA <=> Acetyl-CoA. 2 Acetyl-CoA <=> CoA + Acetoacetyl-CoA (R00238, EC 2.3.1.9). Catalysed by acetyl-CoA C-acetyltransferase: HPOKI128_03285.
- Hexadecanoyl-[acp] => 3-Oxostearoyl-[acp]. Hexadecanoyl-[acp] + Malonyl-[acyl-carrier protein] <=> 3-Oxostearoyl-[acp] + Acyl-carrier protein + CO2 (R07762, EC 2.3.1.179). Catalysed by 3-oxoacyl-[acyl-carrier-protein] synthase II: HPOKI128_02645.
- 3-Oxostearoyl-[acp] => (3R)-3-Hydroxyoctadecanoyl-[acyl-carrier protein]. 3-Oxostearoyl-[acp] + NADPH + H+ <=> (3R)-3-Hydroxyoctadecanoyl-[acyl-carrier protein] + NADP+ (R07763, EC 1.1.1.100). Catalysed by 3-oxoacyl-[acyl-carrier protein] reductase: HPOKI128_02660.
- (3R)-3-Hydroxyoctadecanoyl-[acyl-carrier protein] => (2E)-Octadecenoyl-[acp]. (3R)-3-Hydroxyoctadecanoyl-[acyl-carrier protein] <=> (2E)-Octadecenoyl-[acp] + H2O (R07764, EC 2.3.1.-, 4.2.1.-). Catalysed by 3-hydroxyacyl-[acyl-carrier-protein] dehydratase: HPOKI128_07045.
- (2E)-Octadecenoyl-[acp] => Octadecanoyl-[acyl-carrier protein]. (2E)-Octadecenoyl-[acp] + NADH + H+ <=> Octadecanoyl-[acyl-carrier protein] + NAD+ (R07765, EC 1.3.1.9). Catalysed by enoyl-[acyl-carrier protein] reductase I: HPOKI128_01070.

This pathway is Fatty acid metabolism - Helicobacter pylori oki128.
KEGG pathway hpyd01212
Class: Pathway map

## Modules complete in this genome
- Fatty acid biosynthesis, initiation (M00082)
- Fatty acid biosynthesis, elongation (M00083)
